Arginine and proline metabolism in Paucilactobacillus oligofermentans DSM 15707 = LMG 22743
Subsystem of Lactobacillus oligofermentans DSM 15707 = LMG 22743 (Tjmoutinho/Lactobacillus), a genome-scale metabolic model of Paucilactobacillus oligofermentans DSM 15707 = LMG 22743. It holds 12 reactions and 11 genes.
The model file names no subsystems; reactions are grouped by the subsystem or pathway that their identifiers have in BiGG, VMH, KEGG or MetaCyc, so a group may be only a fragment of its pathway.

reaction | equation | compartment | EC | gene rule | PMID
rxn05127_c: gamma-glutamyl-gamma aminobutyric acid dehydrogenase | H2O + NADP + gamma-glutamyl-gamma-butyraldehyde => NADPH + 2 H+ + gamma-Glutamyl-GABA | cytosol | 1.2.1.- | 1423778_._4_._peg_._1277 or 1423778_._4_._peg_._997 | -
rxn00931_c: L-Proline:NADP+ 5-oxidoreductase | NADP + L-Proline <=> NADPH + 2 H+ + 1-Pyrroline-5-carboxylate | cytosol | 1.5.1.2 | 1423778_._4_._peg_._248 | -
rxn00929_c: L-Proline:NAD+ 5-oxidoreductase | NAD + L-Proline <=> NADH + 2 H+ + 1-Pyrroline-5-carboxylate | cytosol | 1.5.1.2 | 1423778_._4_._peg_._248 | -
rxn05012_c: carbamoyl-phosphate:N2-acetyl-L-ornithine carbamoyltransferase | Carbamoylphosphate + N-Acetylornithine => Phosphate + H+ + N-Acetyl-L-citrulline | cytosol | 2.1.3.9 | 1423778_._4_._peg_._1588 or 1423778_._4_._peg_._686 | -
rxn01851_c: 4-aminobutanal:NAD+ 1-oxidoreductase | H2O + NAD + 4-Aminobutanal => NADH + 2 H+ + GABA | cytosol | 1.2.1.-, 1.2.1.19, 1.2.1.3 | 1423778_._4_._peg_._1277 or 1423778_._4_._peg_._997 | -
rxn01462_c: 4-Guanidinobutanoate amidinohydrolase | H2O + 4-Guanidinobutanoate <=> Urea + GABA | cytosol | 3.5.3.7 | 1423778_._4_._peg_._1135 | -
rxn01461_c: L-Arginine:4-aminobutanoate amidinotransferase | L-Arginine + GABA <=> Ornithine + 4-Guanidinobutanoate | cytosol | 2.1.4.1 | 1423778_._4_._peg_._1650 or 1423778_._4_._peg_._680 | -
rxn00470_c: L-ornithine carboxy-lyase (putrescine-forming) | Ornithine + H+ => CO2 + Putrescine | cytosol | 4.1.1.17 | 1423778_._4_._peg_._1726 | -
rxn01019_c: Carbamoyl-phosphate:L-ornithine carbamoyltransferase | Ornithine + Carbamoylphosphate => Phosphate + H+ + Citrulline | cytosol | 2.1.3.3 | 1423778_._4_._peg_._1210 | -
rxn05126_c: rxn05126 | H2O + NAD + gamma-glutamyl-gamma-butyraldehyde => NADH + 2 H+ + gamma-Glutamyl-GABA | cytosol | 1.2.1.- | 1423778_._4_._peg_._1277 or 1423778_._4_._peg_._997 | -
rxn02373_c: L-glutamate-5-semialdehyde:NADP+ 5-oxidoreductase (phosphorylating) | NADPH + H+ + L-Glutamyl 5-phosphate => NADP + Phosphate + L-Glutamate5-semialdehyde | cytosol | 1.2.1.41 | 1423778_._4_._peg_._1093 | -
rxn02374_c: L-glutamate 5-semialdehyde dehydratase (spontaneous) | L-Glutamate5-semialdehyde => H2O + H+ + 1-Pyrroline-5-carboxylate | cytosol | - | - | -

Genes: 1423778_._4_._peg_._1726, 1423778_._4_._peg_._1277, 1423778_._4_._peg_._997, 1423778_._4_._peg_._1135, 1423778_._4_._peg_._248, 1423778_._4_._peg_._1588, 1423778_._4_._peg_._686, 1423778_._4_._peg_._1650, 1423778_._4_._peg_._680, 1423778_._4_._peg_._1093, 1423778_._4_._peg_._1210